One subsystem of AGORA2 Staphylococcus aureus subsp aureus VRS4, a genome-scale metabolic model of Staphylococcus aureus subsp aureus VRS4, version 2.01: 21 reactions and 21 genes.

reaction | equation | compartment | EC | gene rule | PMID
aconitase (half-reaction A, Citrate hydro-lyase) | Citrate <=> cis-Aconitate + H2O | cytosol | 4.2.1.3 | MQG_RS11820 and unknown gene | -
aconitase (half-reaction B, Isocitrate hydro-lyase) | cis-Aconitate + H2O <=> Isocitrate | cytosol | 4.2.1.3 | MQG_RS11820 and unknown gene | -
isocitrate dehydrogenase NAD irreversible | Isocitrate + NAD+ => 2-Oxoglutarate + CO2 + NADH | cytosol | - | - | -
2-oxoglutarate synthase (rev) | CO2 + Reduced ferredoxin + Succinyl-CoA <=> 2-Oxoglutarate + CoA + Oxidized ferredoxin + H+ | cytosol | 1.2.7.3 | MQG_RS11515 or MQG_RS11520 | -
2-oxoglutarate dehydrogenase | 2-Oxoglutarate + H+ + Thiamine diphosphate => 3-Carboxy-1-hydroxypropyl-ThPP + CO2 | cytosol | 1.2.4.2 | 1116217.3.1311_12.peg or 1116217.3.1312_11.peg | -
3-Carboxy-1-hydroxypropyl-ThPP:lipoamide | 3-Carboxy-1-hydroxypropyl-ThPP + lipoamide <=> S-Succinyldihydrolipoamide + Thiamine diphosphate | cytosol | 1.2.4.2 | 1116217.3.1311_12.peg or 1116217.3.1312_11.peg | -
Isocitrate Dehydrogenase (NADP) | Isocitrate + NADP+ => 2-Oxoglutarate + CO2 + NADPH | cytosol | 1.1.1.42 | 1116217.3.1591_7.peg | -
Oxaloacetate synthase, reversible | Citrate + CoA + H+ <=> Acetyl-CoA + H2O + Oxaloacetate | cytosol | 2.3.3.1, 2.3.3.3, 4.1.3.7 | 1116217.3.1592.peg | -
Malate Dehydrogenase | L-malate + NAD+ <=> H+ + NADH + Oxaloacetate | cytosol | 1.1.1.299, 1.1.1.37 | 1116217.3.194_38.peg | -
phosphoenolpyruvate carboxykinase | ATP + Oxaloacetate => ADP + CO2 + Phosphoenolpyruvate | cytosol | 4.1.1.49 | 1116217.3.1683_20.peg | -
succinate dehyrdogenase | FADH2 + Ubiquinone-8 <=> FAD + Ubiquinol-8 | cytosol | 1.3.99.1 | (MQG_RS10805 and MQG_RS10810) or MQG_RS10800 | -
fumarate reductase | Fumarate + Ubiquinol-8 => Ubiquinone-8 + Succinate | cytosol | 1.3.99.1 | - | -
succinate dehydrogenase | FAD + Succinate <=> FADH2 + Fumarate | cytosol | 1.3.5.2 | MQG_RS10805 and MQG_RS10800 and MQG_RS10810 | -
Fumarase | Fumarate + H2O <=> L-malate | cytosol | 4.2.1.2 | 1116217.3.1742_36.peg | -
(S)-Malate:FAD oxidoreductase, irreversible | FAD + L-malate => FADH2 + Oxaloacetate | cytosol | - | MQG_RS18120 or MQG_RS16910 | -
Malate dehydrogenase (ubiquinone 8 as acceptor) | L-malate + Ubiquinone-8 => Oxaloacetate + Ubiquinol-8 | cytosol | 1.1.5.4 | 1116217.3.2244_40.peg | -
Malate dehydrogenase (menaquinone 8 as acceptor) | L-malate + Menaquinone 8 => Menaquinol 8 + Oxaloacetate | cytosol | 1.1.5.4 | 1116217.3.2244_40.peg | -
succinate dehydrogenase (irreversible) | Ubiquinone-8 + Succinate => Fumarate + Ubiquinol-8 | cytosol | 1.3.5.2 | 1116217.3.1042_32.peg or 1116217.3.1043_27.peg or 1116217.3.1044_28.peg | -
succinate dehydrogenase (irreversible) (menaquinone8) | Menaquinone 8 + Succinate => Fumarate + Menaquinol 8 | cytosol | - | 1116217.3.1042_32.peg or 1116217.3.1043_27.peg or 1116217.3.1044_28.peg | -
succinyl-CoA synthetase (ADP-forming) | ATP + CoA + Succinate <=> ADP + phosphate + Succinyl-CoA | cytosol | 6.2.1.5 | 1116217.3.1144_21.peg or 1116217.3.1145_20.peg | -
succinyl-CoA:enzyme N6-(dihydrolipoyl)lysine S-succinyltransferase, irreversible | dihydrolipoamide + Succinyl-CoA => S-Succinyldihydrolipoamide + CoA | cytosol | - | 1116217.3.1311_12.peg or 1116217.3.1312_11.peg | -

Genes: 1116217.3.1311_12.peg, 1116217.3.1312_11.peg, MQG_RS11820, 1116217.3.1742_36.peg, 1116217.3.1591_7.peg, MQG_RS18120, MQG_RS16910, 1116217.3.194_38.peg, 1116217.3.2244_40.peg, 1116217.3.1592.peg, MQG_RS11515, MQG_RS11520, 1116217.3.1683_20.peg, MQG_RS10805, MQG_RS10800, MQG_RS10810, 1116217.3.1042_32.peg, 1116217.3.1043_27.peg, 1116217.3.1044_28.peg, 1116217.3.1144_21.peg, 1116217.3.1145_20.peg

Subsystem: Citric acid cycle